AGORA2 Campylobacter coli 202 04: Fatty acid synthesis
Organism: Campylobacter coli 202 04
109 reactions and 8 genes.

reaction | equation | compartment | EC | gene rule | PMID
3OAS2M3: 2-methylpropionyl-ACPmalonyl-[acyl-carrier-protein] C-acyltransferase (decarboxylating) | 2-methylpropionyl-ACP,isobutyryl-ACP + H+ + Malonyl-[acyl-carrier protein] => 4-methyl-3-oxo-pentanoyl-ACP + acyl carrier protein + CO2 | cytosol | 2.3.1.41 | (CCO69_RS01815 or CCO69_RS06550) and CCO69_RS02375 | -
3OAR4M5: 4-methyl-3-oxo-pentanoyl-ACPNADP+ oxidoreductase | 4-methyl-3-oxo-pentanoyl-ACP + H+ + NADPH <=> 4-methyl-3-hydroxy-pentanoyl-ACP + NADP+ | cytosol | 1.1.1.100 | CCO69_RS02355 or CCO69_RS02595 | -
AACPS7: acyl-[acyl-carrier-protein] synthetase  (n-C12:0) | acyl carrier protein + ATP + laurate => AMP + Dodecanoyl-ACP (n-C12:0ACP) + Diphosphate | cytosol | 6.2.1.20 | - | -
3OAS140: 3-oxoacyl-[acyl-carrier-protein] synthase (n-C14:0) | Dodecanoyl-ACP (n-C12:0ACP) + H+ + Malonyl-[acyl-carrier protein] => 3-Oxotetradecanoyl-[acyl-carrier protein] + acyl carrier protein + CO2 | cytosol | 2.3.1.41 | (CCO69_RS06550 or CCO69_RS01815) and CCO69_RS02375 | -
3OAR140: 3-oxoacyl-[acyl-carrier-protein] reductase (n-C14:0) | 3-Oxotetradecanoyl-[acyl-carrier protein] + H+ + NADPH <=> (R)-3-Hydroxytetradecanoyl-[acyl-carrier protein] + NADP+ | cytosol | 1.1.1.100 | (CCO69_RS02595 or CCO69_RS02355) or fabG | -
3HAD140: 3-hydroxyacyl-[acyl-carrier-protein] dehydratase (n-C14:0) | (R)-3-Hydroxytetradecanoyl-[acyl-carrier protein] => H2O + trans-Tetradec-2-enoyl-[acyl-carrier protein] | cytosol | 4.2.1.59 | - | -
EAR140x: enoyl-[acyl-carrier-protein] reductase (NADH) (n-C14:0) | H+ + NADH + trans-Tetradec-2-enoyl-[acyl-carrier protein] => Myristoyl-ACP (n-C14:0ACP) + NAD+ | cytosol | 1.3.1.9 | CCO69_RS08235 | -
3OAS160: 3-oxoacyl-[acyl-carrier-protein] synthase (n-C16:0) | H+ + Malonyl-[acyl-carrier protein] + Myristoyl-ACP (n-C14:0ACP) => 3-Oxohexadecanoyl-[acyl-carrier protein] + acyl carrier protein + CO2 | cytosol | 2.3.1.41 | CCO69_RS02375 and (CCO69_RS01815 or CCO69_RS06550) | -
3OAR160: 3-oxoacyl-[acyl-carrier-protein] reductase (n-C16:0) | 3-Oxohexadecanoyl-[acyl-carrier protein] + H+ + NADPH <=> R-3-hydroxypalmitoyl-[acyl-carrier protein] + NADP+ | cytosol | 1.1.1.100 | (CCO69_RS02355 or CCO69_RS02595) or fabG | -
3OAS3M4: 3-methylbutanoyl-ACPmalonyl-[acyl-carrier-protein] C-acyltransferase (decarboxylating) | 3-methylbutanoyl-ACP,isovaleryl-ACP + H+ + Malonyl-[acyl-carrier protein] => 5-methyl-3-oxo-hexanoyl-ACP + acyl carrier protein + CO2 | cytosol | 2.3.1.41 | (CCO69_RS06550 or CCO69_RS01815) and CCO69_RS02375 | -
3OAR5M6: 5-methyl-3-oxo-hexanoyl-ACPNADP+ oxidoreductase | 5-methyl-3-oxo-hexanoyl-ACP + H+ + NADPH <=> 5-methyl-3-hydroxy-hexanoyl-ACP + NADP+ | cytosol | 1.1.1.100 | CCO69_RS02355 or CCO69_RS02595 | -
3HAD5M6: 5-methyl-3-hydroxy-hexanoyl-ACP hydro-lyase | 5-methyl-3-hydroxy-hexanoyl-ACP => 5-methyl-trans-hex-2-enoyl-ACP + H2O | cytosol | 4.2.1.59 | - | -
EAR5M6x: 5-methyl-trans-hex-2-enoyl-ACPNAD+ oxidoreductase (A-specific) | 5-methyl-trans-hex-2-enoyl-ACP + H+ + NADH => 5-methyl-hexanoyl-ACP + NAD+ | cytosol | 1.3.1.9 | CCO69_RS08235 | -
3OAS5M6: 5-methyl-hexanoyl-ACPmalonyl-[acyl-carrier-protein] C-acyltransferase (decarboxylating) | 5-methyl-hexanoyl-ACP + H+ + Malonyl-[acyl-carrier protein] => 7-methyl-3-oxo-octanoyl-ACP + acyl carrier protein + CO2 | cytosol | 2.3.1.41 | (CCO69_RS01815 or CCO69_RS06550) and CCO69_RS02375 | -
3OAR7M8: 7-methyl-3-oxo-octanoyl-ACPNADP+ oxidoreductase | 7-methyl-3-oxo-octanoyl-ACP + H+ + NADPH <=> 7-methyl-3-hydroxy-octanoyl-ACP + NADP+ | cytosol | 1.1.1.100 | CCO69_RS02595 or CCO69_RS02355 | -
3HAD7M8: 7-methyl-3-hydroxy-octanoyl-ACP hydro-lyase | 7-methyl-3-hydroxy-octanoyl-ACP => 7-methyl-trans-oct-2-enoyl-ACP + H2O | cytosol | 4.2.1.59 | - | -
EAR7M8x: 7-methyl-trans-oct-2-enoyl-ACPNAD+ oxidoreductase (A-specific) | 7-methyl-trans-oct-2-enoyl-ACP + H+ + NADH => 7-methyl-octanoyl-ACP + NAD+ | cytosol | 1.3.1.9 | CCO69_RS08235 | -
3OAS7M8: 7-methyl-octanoyl-ACPmalonyl-[acyl-carrier-protein] C-acyltransferase (decarboxylating) | 7-methyl-octanoyl-ACP + H+ + Malonyl-[acyl-carrier protein] => 9-methyl-3-oxo-decanoyl-ACP + acyl carrier protein + CO2 | cytosol | 2.3.1.41 | (CCO69_RS06550 or CCO69_RS01815) and CCO69_RS02375 | -
3OAR9M10: 9-methyl-3-oxo-decanoyl-ACPNADP+ oxidoreductase | 9-methyl-3-oxo-decanoyl-ACP + H+ + NADPH <=> 9-methyl-3-hydroxy-decanoyl-ACP + NADP+ | cytosol | 1.1.1.100 | CCO69_RS02355 or CCO69_RS02595 | -
3HAD9M10: 9-methyl-3-hydroxy-decanoyl-ACP hydro-lyase | 9-methyl-3-hydroxy-decanoyl-ACP => 9-methyl-trans-dec-2-enoyl-ACP + H2O | cytosol | 4.2.1.59 | - | -
EAR9M10x: 9-methyl-trans-dec-2-enoyl-ACPNAD+ oxidoreductase (A-specific) | 9-methyl-trans-dec-2-enoyl-ACP + H+ + NADH => 9-methyl-decanoyl-ACP + NAD+ | cytosol | 1.3.1.9 | CCO69_RS08235 | -
3OAS9M10: 9-methyl-decanoyl-ACPmalonyl-[acyl-carrier-protein] C-acyltransferase (decarboxylating) | 9-methyl-decanoyl-ACP + H+ + Malonyl-[acyl-carrier protein] => 11-methyl-3-oxo-dodecanoyl-ACP + acyl carrier protein + CO2 | cytosol | 2.3.1.41 | CCO69_RS02375 and (CCO69_RS01815 or CCO69_RS06550) | -
3OAR11M12: 11-methyl-3-oxo-dodecanoyl-ACPNADP+ oxidoreductase | 11-methyl-3-oxo-dodecanoyl-ACP + H+ + NADPH <=> 11-methyl-3-hydroxy-dodecanoyl-ACP + NADP+ | cytosol | 1.1.1.100 | CCO69_RS02595 or CCO69_RS02355 | -
3HAD11M12: 11-methyl-3-hydroxy-dodecanoyl-ACP hydro-lyase | 11-methyl-3-hydroxy-dodecanoyl-ACP => 11-methyl-trans-dodec-2-enoyl-ACP + H2O | cytosol | 4.2.1.59 | - | -
EAR11M12x: 11-methyl-trans-dodec-2-enoyl-ACPNAD+ oxidoreductase (A-specific) | 11-methyl-trans-dodec-2-enoyl-ACP + H+ + NADH => 11-methyl-dodecanoyl-ACP + NAD+ | cytosol | 1.3.1.9 | CCO69_RS08235 | -
3OAS11M12: 11-methyl-dodecanoyl-ACPmalonyl-[acyl-carrier-protein] C-acyltransferase (decarboxylating) | 11-methyl-dodecanoyl-ACP + H+ + Malonyl-[acyl-carrier protein] => 13-methyl-3-oxo-tetra-decanoyl-ACP + acyl carrier protein + CO2 | cytosol | 2.3.1.41 | (CCO69_RS06550 or CCO69_RS01815) and CCO69_RS02375 | -
3OAR13M14: 13-methyl-3-oxo-tetra-decanoyl-ACPNADP+ oxidoreductase | 13-methyl-3-oxo-tetra-decanoyl-ACP + H+ + NADPH <=> 13-methyl-3-hydroxy-tetra-decanoyl-ACP + NADP+ | cytosol | 1.1.1.100 | CCO69_RS02595 or CCO69_RS02355 | -
3HAD13M14: 13-methyl-3-hydroxy-tetra-decanoyl-ACP hydro-lyase | 13-methyl-3-hydroxy-tetra-decanoyl-ACP => 13-methyl-trans-tetra-dec-2-enoyl-ACP + H2O | cytosol | 4.2.1.59 | - | -
EAR13M14x: 13-methyl-trans-tetra-dec-2-enoyl-ACPNAD+ oxidoreductase (A-specific) | 13-methyl-trans-tetra-dec-2-enoyl-ACP + H+ + NADH => 13-methyl-tetra-decanoyl-ACP + NAD+ | cytosol | 1.3.1.9 | CCO69_RS08235 | -
3OAS13M14: 13-methyl-tetra-decanoyl-ACPmalonyl-[acyl-carrier-protein] C-acyltransferase (decarboxylating) | 13-methyl-tetra-decanoyl-ACP + H+ + Malonyl-[acyl-carrier protein] => 15-methyl-3-oxo-hexa-decanoyl-ACP + acyl carrier protein + CO2 | cytosol | 2.3.1.41 | (CCO69_RS01815 or CCO69_RS06550) and CCO69_RS02375 | -
3OAR15M16: 15-methyl-3-oxo-hexa-decanoyl-ACPNADP+ oxidoreductase | 15-methyl-3-oxo-hexa-decanoyl-ACP + H+ + NADPH <=> 15-methyl-3-hydroxy-hexa-decanoyl-ACP + NADP+ | cytosol | 1.1.1.100 | CCO69_RS02355 or CCO69_RS02595 | -
3HAD15M16: 15-methyl-3-hydroxy-hexa-decanoyl-ACP hydro-lyase | 15-methyl-3-hydroxy-hexa-decanoyl-ACP => 15-methyl-trans-hexa-dec-2-enoyl-ACP + H2O | cytosol | 4.2.1.59 | - | -
EAR15M16x: 15-methyl-trans-hexa-dec-2-enoyl-ACPNAD+ oxidoreductase (A-specific) | 15-methyl-trans-hexa-dec-2-enoyl-ACP + H+ + NADH => 15-methyl-hexa-decanoyl-ACP + NAD+ | cytosol | 1.3.1.9 | CCO69_RS08235 | -
3OAS4M3O6: 4-methyl-3-oxo-hexanoyl-ACPmalonyl-[acyl-carrier-protein] C-acyltransferase (decarboxylating) | 2-methylbutanoyl-ACP,2-methylbutyryl-ACP + H+ + Malonyl-[acyl-carrier protein] => 4-methyl-3-oxo-hexanoyl-ACP + acyl carrier protein + CO2 | cytosol | 2.3.1.41 | CCO69_RS02375 and (CCO69_RS01815 or CCO69_RS06550) | -
3OAR4M6: 4-methyl-3-oxo-hexanoyl-ACPNADP+ oxidoreductase | 4-methyl-3-oxo-hexanoyl-ACP + H+ + NADPH <=> 4-methyl-3-hydroxy-hexanoyl-ACP + NADP+ | cytosol | 1.1.1.100 | CCO69_RS02595 or CCO69_RS02355 | -
3HAD4M6: 4-methyl-3-hydroxy-hexanoyl-ACP hydro-lyase | 4-methyl-3-hydroxy-hexanoyl-ACP => 4-methyl-trans-hex-2-enoyl-ACP + H2O | cytosol | 4.2.1.59 | - | -
EAR4M6x: 4-methyl-trans-hex-2-enoyl-ACPNAD+ oxidoreductase (A-specific) | 4-methyl-trans-hex-2-enoyl-ACP + H+ + NADH => 4-methyl-hexanoyl-ACP + NAD+ | cytosol | 1.3.1.9 | CCO69_RS08235 | -
3OAS4M6: 4-methyl-hexanoyl-ACPmalonyl-[acyl-carrier-protein] C-acyltransferase (decarboxylating) | 4-methyl-hexanoyl-ACP + H+ + Malonyl-[acyl-carrier protein] => 6-methyl-3-oxo-octanoyl-ACP + acyl carrier protein + CO2 | cytosol | 2.3.1.41 | CCO69_RS02375 and (CCO69_RS06550 or CCO69_RS01815) | -
3OAR6M8: 6-methyl-3-oxo-octanoyl-ACPNADP+ oxidoreductase | 6-methyl-3-oxo-octanoyl-ACP + H+ + NADPH <=> 6-methyl-3-hydroxy-octanoyl-ACP + NADP+ | cytosol | 1.1.1.100 | CCO69_RS02595 or CCO69_RS02355 | -
3HAD6M8: 6-methyl-3-hydroxy-octanoyl-ACP hydro-lyase | 6-methyl-3-hydroxy-octanoyl-ACP => 6-methyl-trans-oct-2-enoyl-ACP + H2O | cytosol | 4.2.1.59 | - | -
EAR6M8x: 6-methyl-trans-oct-2-enoyl-ACPNAD+ oxidoreductase (A-specific) | 6-methyl-trans-oct-2-enoyl-ACP + H+ + NADH => 6-methyl-octanoyl-ACP + NAD+ | cytosol | 1.3.1.9 | CCO69_RS08235 | -
3OAS6M8: 6-methyl-octanoyl-ACPmalonyl-[acyl-carrier-protein] C-acyltransferase (decarboxylating) | 6-methyl-octanoyl-ACP + H+ + Malonyl-[acyl-carrier protein] => 8-methyl-3-oxo-decanoyl-ACP + acyl carrier protein + CO2 | cytosol | 2.3.1.41 | CCO69_RS02375 and (CCO69_RS01815 or CCO69_RS06550) | -
3OAR8M10: 8-methyl-3-oxo-decanoyl-ACPNADP+ oxidoreductase | 8-methyl-3-oxo-decanoyl-ACP + H+ + NADPH <=> 8-methyl-3-hydroxy-decanoyl-ACP + NADP+ | cytosol | 1.1.1.100 | CCO69_RS02595 or CCO69_RS02355 | -
3HAD8M10: 8-methyl-3-hydroxy-decanoyl-ACP hydro-lyase | 8-methyl-3-hydroxy-decanoyl-ACP => 8-methyl-trans-dec-2-enoyl-ACP + H2O | cytosol | 4.2.1.59 | - | -
EAR8M10x: 8-methyl-trans-dec-2-enoyl-ACPNAD+ oxidoreductase (A-specific) | 8-methyl-trans-dec-2-enoyl-ACP + H+ + NADH => 8-methyl-decanoyl-ACP + NAD+ | cytosol | 1.3.1.9 | CCO69_RS08235 | -
3OAS8M10: 8-methyl-decanoyl-ACPmalonyl-[acyl-carrier-protein] C-acyltransferase (decarboxylating) | 8-methyl-decanoyl-ACP + H+ + Malonyl-[acyl-carrier protein] => 10-methyl-3-oxo-dodecanoyl-ACP + acyl carrier protein + CO2 | cytosol | 2.3.1.41 | CCO69_RS02375 and (CCO69_RS01815 or CCO69_RS06550) | -
3OAR10M12: 10-methyl-3-oxo-dodecanoyl-ACPNADP+ oxidoreductase | 10-methyl-3-oxo-dodecanoyl-ACP + H+ + NADPH <=> 10-methyl-3-hydroxy-dodecanoyl-ACP + NADP+ | cytosol | 1.1.1.100 | CCO69_RS02595 or CCO69_RS02355 | -
3HAD10M12: 10-methyl-3-hydroxy-dodecanoyl-ACP hydro-lyase | 10-methyl-3-hydroxy-dodecanoyl-ACP => 10-methyl-trans-dodec-2-enoyl-ACP + H2O | cytosol | 4.2.1.59 | - | -
EAR10M12x: 10-methyl-trans-dodec-2-enoyl-ACPNAD+ oxidoreductase (A-specific) | 10-methyl-trans-dodec-2-enoyl-ACP + H+ + NADH => 10-methyl-dodecanoyl-ACP + NAD+ | cytosol | 1.3.1.9 | CCO69_RS08235 | -
3OAS10M12: 10-methyl-dodecanoyl-ACPmalonyl-[acyl-carrier-protein] C-acyltransferase (decarboxylating) | 10-methyl-dodecanoyl-ACP + H+ + Malonyl-[acyl-carrier protein] => 12-methyl-3-oxo-tetra-decanoyl-ACP + acyl carrier protein + CO2 | cytosol | 2.3.1.41 | CCO69_RS02375 and (CCO69_RS01815 or CCO69_RS06550) | -
3OAR12M14: 12-methyl-3-oxo-tetra-decanoyl-ACPNADP+ oxidoreductase | 12-methyl-3-oxo-tetra-decanoyl-ACP + H+ + NADPH <=> 12-methyl-3-hydroxy-tetra-decanoyl-ACP + NADP+ | cytosol | 1.1.1.100 | CCO69_RS02595 or CCO69_RS02355 | -
3HAD12M14: 12-methyl-3-hydroxy-tetra-decanoyl-ACP hydro-lyase | 12-methyl-3-hydroxy-tetra-decanoyl-ACP => 12-methyl-trans-tetra-dec-2-enoyl-ACP + H2O | cytosol | 4.2.1.59 | - | -
EAR12M14x: 12-methyl-trans-tetra-dec-2-enoyl-ACPNAD+ oxidoreductase (A-specific) | 12-methyl-trans-tetra-dec-2-enoyl-ACP + H+ + NADH => 12-methyl-tetra-decanoyl-ACP + NAD+ | cytosol | 1.3.1.9 | CCO69_RS08235 | -
3OAS12M14: 12-methyl-tetra-decanoyl-ACPmalonyl-[acyl-carrier-protein] C-acyltransferase (decarboxylating) | 12-methyl-tetra-decanoyl-ACP + H+ + Malonyl-[acyl-carrier protein] => 14-methyl-3-oxo-hexa-decanoyl-ACP + acyl carrier protein + CO2 | cytosol | 2.3.1.41 | CCO69_RS02375 and (CCO69_RS01815 or CCO69_RS06550) | -
3OAR14M16: 14-methyl-3-oxo-hexa-decanoyl-ACPNADP+ oxidoreductase | 14-methyl-3-oxo-hexa-decanoyl-ACP + H+ + NADPH <=> 14-methyl-3-hydroxy-hexa-decanoyl-ACP + NADP+ | cytosol | 1.1.1.100 | CCO69_RS02595 or CCO69_RS02355 | -
3HAD14M16: 14-methyl-3-hydroxy-hexa-decanoyl-ACP hydro-lyase | 14-methyl-3-hydroxy-hexa-decanoyl-ACP => 14-methyl-trans-hexa-dec-2-enoyl-ACP + H2O | cytosol | 4.2.1.59 | - | -
EAR14M16x: 14-methyl-trans-hexa-dec-2-enoyl-ACPNAD+ oxidoreductase (A-specific) | 14-methyl-trans-hexa-dec-2-enoyl-ACP + H+ + NADH => 14-methyl-hexa-decanoyl-ACP + NAD+ | cytosol | 1.3.1.9 | CCO69_RS08235 | -
EAR10M11x: 10-methyl-trans-undec-2-enoyl-ACPNAD+ oxidoreductase (A-specific) | 10-methyl-trans-undec-2-enoyl-ACP + H+ + NADH => 10-methyl-undecanoyl-ACP + NAD+ | cytosol | 1.3.1.9 | CCO69_RS08235 | -
3OAS10M11: 10-methyl-undecanoyl-ACPmalonyl-[acyl-carrier-protein] C-acyltransferase (decarboxylating) | 10-methyl-undecanoyl-ACP + H+ + Malonyl-[acyl-carrier protein] => 12-methyl-3-oxo-tridecanoyl-ACP + acyl carrier protein + CO2 | cytosol | 2.3.1.41 | (CCO69_RS06550 or CCO69_RS01815) and CCO69_RS02375 | -
3OAR12M13: 12-methyl-3-oxo-tridecanoyl-ACPNADP+ oxidoreductase | 12-methyl-3-oxo-tridecanoyl-ACP + H+ + NADPH <=> 12-methyl-3-hydroxy-tridecanoyl-ACP + NADP+ | cytosol | 1.1.1.100 | CCO69_RS02595 or CCO69_RS02355 | -
EAR12M13x: 12-methyl-trans-tridec-2-enoyl-ACPNAD+ oxidoreductase (A-specific) | 12-methyl-trans-tridec-2-enoyl-ACP + H+ + NADH => 12-methyl-tridecanoyl-ACP + NAD+ | cytosol | 1.3.1.9 | CCO69_RS08235 | -
3OAS12M13: 12-methyl-tridecanoyl-ACPmalonyl-[acyl-carrier-protein] C-acyltransferase (decarboxylating) | 12-methyl-tridecanoyl-ACP + H+ + Malonyl-[acyl-carrier protein] => 14-methyl-3-oxo-pentadecanoyl-ACP + acyl carrier protein + CO2 | cytosol | 2.3.1.41 | CCO69_RS02375 and (CCO69_RS01815 or CCO69_RS06550) | -
3OAR14M15: 14-methyl-3-oxo-pentadecanoyl-ACPNADP+ oxidoreductase | 14-methyl-3-oxo-pentadecanoyl-ACP + H+ + NADPH <=> 14-methyl-3-hydroxy-pentadecanoyl-ACP + NADP+ | cytosol | 1.1.1.100 | CCO69_RS02595 or CCO69_RS02355 | -
EAR14M15x: 14-methyl-trans-pentadec-2-enoyl-ACPNAD+ oxidoreductase (A-specific) | 14-methyl-trans-pentadec-2-enoyl-ACP + H+ + NADH => 14-methyl-pentadecanoyl-ACP + NAD+ | cytosol | 1.3.1.9 | CCO69_RS08235 | -
EAR160x: enoyl-[acyl-carrier-protein] reductase (NADH) (n-C16:0) | H+ + NADH + trans-Hexadec-2-enoyl-[acyl-carrier protein] => NAD+ + Palmitoyl-ACP (n-C16:0ACP) | cytosol | 1.3.1.9 | CCO69_RS08235 | -
3OAS180: 3-oxoacyl-[acyl-carrier-protein] synthase (n-C18:0) | H+ + Malonyl-[acyl-carrier protein] + Palmitoyl-ACP (n-C16:0ACP) => 3-Oxooctadecanoyl-[acyl-carrier protein] + acyl carrier protein + CO2 | cytosol | 2.3.1.41 | (CCO69_RS06550 or CCO69_RS01815) and CCO69_RS02375 | -
3OAR180: 3-oxoacyl-[acyl-carrier-protein] reductase (n-C18:0) | 3-Oxooctadecanoyl-[acyl-carrier protein] + H+ + NADPH <=> (R)-3-Hydroxyoctadecanoyl-[acyl-carrier protein] + NADP+ | cytosol | 1.1.1.100 | CCO69_RS02355 or CCO69_RS02595 | -
EAR180x: enoyl-[acyl-carrier-protein] reductase (NADH) (n-C18:0) | H+ + NADH + trans-octadec-2-enoyl-[acyl-carrier protein] => NAD+ + Octadecanoyl-ACP (n-C18:0ACP) | cytosol | 1.3.1.9 | CCO69_RS08235 | -
EAR4M5x: 4-methyl-trans-pent-2-enoyl-ACPNAD+ oxidoreductase (A-specific) | 4-methyl-trans-pent-2-enoyl-ACP + H+ + NADH => 4-methyl-pentanoyl-ACP + NAD+ | cytosol | 1.3.1.9 | CCO69_RS08235 | -
3OAS4M5: 4-methyl-pentanoyl-ACPmalonyl-[acyl-carrier-protein] C-acyltransferase (decarboxylating) | 4-methyl-pentanoyl-ACP + H+ + Malonyl-[acyl-carrier protein] => 6-methyl-3-oxo-heptanoyl-ACP + acyl carrier protein + CO2 | cytosol | 2.3.1.41 | (CCO69_RS06550 or CCO69_RS01815) and CCO69_RS02375 | -
3OAR6M7: 6-methyl-3-oxo-heptanoyl-ACPNADP+ oxidoreductase | 6-methyl-3-oxo-heptanoyl-ACP + H+ + NADPH <=> 6-methyl-3-hydroxy-heptanoyl-ACP + NADP+ | cytosol | 1.1.1.100 | CCO69_RS02595 or CCO69_RS02355 | -
EAR6M7x: 6-methyl-trans-hept-2-enoyl-ACPNAD+ oxidoreductase (A-specific) | 6-methyl-trans-hept-2-enoyl-ACP + H+ + NADH => 6-methyl-heptanoyl-ACP + NAD+ | cytosol | 1.3.1.9 | CCO69_RS08235 | -
3OAS6M7: 6-methyl-heptanoyl-ACPmalonyl-[acyl-carrier-protein] C-acyltransferase (decarboxylating) | 6-methyl-heptanoyl-ACP + H+ + Malonyl-[acyl-carrier protein] => 8-methyl-3-oxo-nonanoyl-ACP + acyl carrier protein + CO2 | cytosol | 2.3.1.41 | CCO69_RS02375 and (CCO69_RS06550 or CCO69_RS01815) | -
3OAR8M9: 8-methyl-3-oxo-nonanoyl-ACPNADP+ oxidoreductase | 8-methyl-3-oxo-nonanoyl-ACP + H+ + NADPH <=> 8-methyl-3-hydroxy-nonanoyl-ACP + NADP+ | cytosol | 1.1.1.100 | CCO69_RS02595 or CCO69_RS02355 | -
EAR8M9x: 8-methyl-trans-non-2-enoyl-ACPNAD+ oxidoreductase (A-specific) | 8-methyl-trans-non-2-enoyl-ACP + H+ + NADH => 8-methyl-nonanoyl-ACP + NAD+ | cytosol | 1.3.1.9 | CCO69_RS08235 | -
3OAS8M9: 8-methyl-nonanoyl-ACPmalonyl-[acyl-carrier-protein] C-acyltransferase (decarboxylating) | 8-methyl-nonanoyl-ACP + H+ + Malonyl-[acyl-carrier protein] => 10-methyl-3-oxo-undecanoyl-ACP + acyl carrier protein + CO2 | cytosol | 2.3.1.41 | (CCO69_RS01815 or CCO69_RS06550) and CCO69_RS02375 | -
3OAR10M11: 10-methyl-3-oxo-undecanoyl-ACPNADP+ oxidoreductase | 10-methyl-3-oxo-undecanoyl-ACP + H+ + NADPH <=> 10-methyl-3-hydroxy-undecanoyl-ACP + NADP+ | cytosol | 1.1.1.100 | CCO69_RS02595 or CCO69_RS02355 | -
FACOAL140i: Fatty-Acid- Coenzyme A Ligase (Tetradecanoate) | ATP + CoA + tetradecanoate (n-C14:0) => AMP + Diphosphate + Tetradecanoyl-CoA (n-C14:0CoA) | cytosol | 6.2.1.3 | - | -
HACD1: 3-hydroxyacyl-CoA dehydrogenase (acetoacetyl-CoA) | Acetoacetyl-CoA + H+ + NADH <=> (S)-3-hydroxybutanoyl-CoA(4-) + NAD+ | cytosol | 1.1.1.35 | (WP_002823266.1 and unknown gene) or WP_002823266.1 | -
HACD2: 3-hydroxyacyl-CoA dehydrogenase (3-oxohexanoyl-CoA) | 3-Oxohexanoyl-CoA + H+ + NADH <=> (S)-3-Hydroxyhexanoyl-CoA + NAD+ | cytosol | 1.1.1.35 | (unknown gene and WP_002823266.1) or WP_002823266.1 | -
HACD3: 3-hydroxyacyl-CoA dehydrogenase (3-oxooctanoyl-CoA) | 3-Oxooctanoyl-CoA + H+ + NADH <=> (S)-3-Hydroxyoctanoyl-CoA + NAD+ | cytosol | 1.1.1.35 | (unknown gene and WP_002823266.1) or WP_002823266.1 | -
HACD4: 3-hydroxyacyl-CoA dehydrogenase (3-oxodecanoyl-CoA) | 3-Oxodecanoyl-CoA + H+ + NADH <=> (S)-3-Hydroxydecanoyl-CoA + NAD+ | cytosol | 1.1.1.35 | (WP_002823266.1 and unknown gene) or WP_002823266.1 | -
HACD5: 3-hydroxyacyl-CoA dehydrogenase (3-oxododecanoyl-CoA) | 3-Oxododecanoyl-CoA + H+ + NADH <=> (S)-3-Hydroxydodecanoyl-CoA + NAD+ | cytosol | 1.1.1.35 | (WP_002823266.1 and unknown gene) or WP_002823266.1 | -
HACD6: 3-hydroxyacyl-CoA dehydrogenase (3-oxotetradecanoyl-CoA) | 3-Oxotetradecanoyl-CoA + H+ + NADH <=> (S)-3-Hydroxytetradecanoyl-CoA + NAD+ | cytosol | 1.1.1.35 | (WP_002823266.1 and unknown gene) or WP_002823266.1 | -
HACD7: 3-hydroxyacyl-CoA dehydrogenase (3-oxohexadecanoyl-CoA) | 3-oxopalmitoyl-CoA(4-) + H+ + NADH <=> (S)-3-Hydroxyhexadecanoyl-CoA + NAD+ | cytosol | 1.1.1.35 | (unknown gene and WP_002823266.1) or WP_002823266.1 | -
HACD9: 3-hydroxyacyl-CoA dehydrogenase (2-Methylacetoacetyl-CoA) | (2S,3S)-3-hydroxy-2-methylbutanoyl-CoA(4-) + NAD+ <=> 2-methylacetoacetyl-CoA(4-) + H+ + NADH | cytosol | 1.1.1.35 | (WP_002823266.1 and unknown gene) or WP_002823266.1 | -
HADPCOADH3: 3-hydroxyadipyl-CoA dehydrogenase (NADH) | (3S)-3-Hydroxyadipyl-CoA + NAD+ => H+ + NADH + 3-Oxoadipyl-CoA | cytosol | 1.1.1.35 | (WP_002823266.1 and unknown gene) or WP_002823266.1 | -
KAS14: beta-ketoacyl-ACP synthase | Acetyl-ACP + H+ + Malonyl-[acyl-carrier protein] => acyl carrier protein + Acetoacetyl-ACP + CO2 | cytosol | 2.3.1.41 | CCO69_RS02375 and (CCO69_RS06550 or CCO69_RS01815) | -
3OAR40: 3-oxoacyl-[acyl-carrier-protein] reductase (n-C4:0) | Acetoacetyl-ACP + H+ + NADPH <=> (3R)-3-Hydroxyacyl-[acyl-carrier protein] + NADP+ | cytosol | 1.1.1.100 | (CCO69_RS02595 or CCO69_RS02355) or fabG | -
3HAD40: 3-hydroxyacyl-[acyl-carrier-protein] dehydratase (n-C4:0) | (3R)-3-Hydroxyacyl-[acyl-carrier protein] => But-2-enoyl-[acyl-carrier protein] + H2O | cytosol | 4.2.1.59 | - | -
EAR40x: enoyl-[acyl-carrier-protein] reductase (NADH) (n-C4:0) | But-2-enoyl-[acyl-carrier protein] + H+ + NADH => Butyryl-ACP (n-C4:0ACP) + NAD+ | cytosol | 1.3.1.9 | CCO69_RS08235 | -
3OAS60: 3-oxoacyl-[acyl-carrier-protein] synthase (n-C6:0) | Butyryl-ACP (n-C4:0ACP) + H+ + Malonyl-[acyl-carrier protein] => 3-Oxohexanoyl-[acyl-carrier protein] + acyl carrier protein + CO2 | cytosol | 2.3.1.41 | (CCO69_RS01815 or CCO69_RS06550) and CCO69_RS02375 | -
3OAR60: 3-oxoacyl-[acyl-carrier-protein] reductase (n-C6:0) | 3-Oxohexanoyl-[acyl-carrier protein] + H+ + NADPH <=> (R)-3-Hydroxyhexanoyl-[acyl-carrier protein] + NADP+ | cytosol | 1.1.1.100 | (CCO69_RS02355 or CCO69_RS02595) or fabG | -
3HAD60: 3-hydroxyacyl-[acyl-carrier-protein] dehydratase (n-C6:0) | (R)-3-Hydroxyhexanoyl-[acyl-carrier protein] => H2O + trans-Hex-2-enoyl-[acyl-carrier protein] | cytosol | 4.2.1.59 | - | -
EAR60x: enoyl-[acyl-carrier-protein] reductase (NADH) (n-C6:0) | H+ + NADH + trans-Hex-2-enoyl-[acyl-carrier protein] => Hexanoyl-ACP (n-C6:0ACP) + NAD+ | cytosol | 1.3.1.9 | CCO69_RS08235 | -
3OAS80: 3-oxoacyl-[acyl-carrier-protein] synthase (n-C8:0) | H+ + Hexanoyl-ACP (n-C6:0ACP) + Malonyl-[acyl-carrier protein] => 3-Oxooctanoyl-[acyl-carrier protein] + acyl carrier protein + CO2 | cytosol | 2.3.1.41 | (CCO69_RS06550 or CCO69_RS01815) and CCO69_RS02375 | -
3OAR80: 3-oxoacyl-[acyl-carrier-protein] reductase (n-C8:0) | 3-Oxooctanoyl-[acyl-carrier protein] + H+ + NADPH <=> (R)-3-Hydroxyoctanoyl-[acyl-carrier protein] + NADP+ | cytosol | 1.1.1.100 | (CCO69_RS02355 or CCO69_RS02595) or fabG | -
3HAD80: 3-hydroxyacyl-[acyl-carrier-protein] dehydratase (n-C8:0) | (R)-3-Hydroxyoctanoyl-[acyl-carrier protein] => H2O + trans-Oct-2-enoyl-[acyl-carrier protein] | cytosol | 4.2.1.59 | - | -
EAR80x: enoyl-[acyl-carrier-protein] reductase (NADH) (n-C8:0) | H+ + NADH + trans-Oct-2-enoyl-[acyl-carrier protein] => NAD+ + Octanoyl-ACP (n-C8:0ACP) | cytosol | 1.3.1.9 | CCO69_RS08235 | -
3OAS100: 3-oxoacyl-[acyl-carrier-protein] synthase (n-C10:0) | H+ + Malonyl-[acyl-carrier protein] + Octanoyl-ACP (n-C8:0ACP) => 3-Oxodecanoyl-[acyl-carrier protein] + acyl carrier protein + CO2 | cytosol | 2.3.1.41 | CCO69_RS02375 and (CCO69_RS01815 or CCO69_RS06550) | -
3OAR100: 3-oxoacyl-[acyl-carrier-protein] reductase (n-C10:0) | 3-Oxodecanoyl-[acyl-carrier protein] + H+ + NADPH <=> (R)-3-Hydroxydecanoyl-[acyl-carrier protein] + NADP+ | cytosol | 1.1.1.100 | (CCO69_RS02595 or CCO69_RS02355) or fabG | -
3HAD100: 3-hydroxyacyl-[acyl-carrier-protein] dehydratase (n-C10:0) | (R)-3-Hydroxydecanoyl-[acyl-carrier protein] => H2O + trans-Dec-2-enoyl-[acyl-carrier protein] | cytosol | 4.2.1.59 | - | -
EAR100x: enoyl-[acyl-carrier-protein] reductase (NADH) (n-C10:0) | H+ + NADH + trans-Dec-2-enoyl-[acyl-carrier protein] => Decanoyl-ACP (n-C10:0ACP) + NAD+ | cytosol | 1.3.1.9 | CCO69_RS08235 | -
3OAS120: 3-oxoacyl-[acyl-carrier-protein] synthase (n-C12:0) | Decanoyl-ACP (n-C10:0ACP) + H+ + Malonyl-[acyl-carrier protein] => 3-Oxododecanoyl-[acyl-carrier protein] + acyl carrier protein + CO2 | cytosol | 2.3.1.41 | CCO69_RS02375 and (CCO69_RS01815 or CCO69_RS06550) | -
3OAR120: 3-oxoacyl-[acyl-carrier-protein] reductase (n-C12:0) | 3-Oxododecanoyl-[acyl-carrier protein] + H+ + NADPH <=> (R)-3-Hydroxydodecanoyl-[acyl-carrier protein] + NADP+ | cytosol | 1.1.1.100 | (CCO69_RS02355 or CCO69_RS02595) or fabG | -
3HAD120: 3-hydroxyacyl-[acyl-carrier-protein] dehydratase (n-C12:0) | (R)-3-Hydroxydodecanoyl-[acyl-carrier protein] => H2O + trans-Dodec-2-enoyl-[acyl-carrier protein] | cytosol | 4.2.1.59 | - | -
EAR120x: enoyl-[acyl-carrier-protein] reductase (NADH) (n-C12:0) | H+ + NADH + trans-Dodec-2-enoyl-[acyl-carrier protein] => Dodecanoyl-ACP (n-C12:0ACP) + NAD+ | cytosol | 1.3.1.9 | CCO69_RS08235 | -
C180SN: Fatty acid biosynthesis (n-C18:0) | Acetoacetyl-ACP + 23 H+ + 7 Malonyl-[acyl-carrier protein] + 16 NADPH => 7 acyl carrier protein + 7 CO2 + 8 H2O + 16 NADP+ + Octadecanoyl-ACP (n-C18:0ACP) | cytosol | - | - | -
r1314: Fatty Acid Synthase Polyunsaturated Fatty Acid Biosynthesis | 3-Oxostearoyl-ACP + H+ + NADPH => 3-Hydroxystearoyl-ACP + NADP+ | cytosol | 2.3.1.85 | fabG | -